Lipid Metabolism in an organism or community that the file does not name
Subsystem of YT_bin_22_pep (JianfengLiu1/Biohydrogen_GEMs_iMeta), a genome-scale metabolic model of an organism or community that the file does not name. It holds 3 reactions and 2 genes.
The model file names no subsystems; reactions are grouped by the subsystem or pathway that their identifiers have in BiGG, VMH, KEGG or MetaCyc, so a group may be only a fragment of its pathway.

reaction | equation | compartment | EC | gene rule | PMID
Alkaline phosphatase | Dihydroxyacetone phosphate + H2O → Dihydroxyacetone + Phosphate | cytosol | - | YT_bin_22_GM001713 | -
Glycerate kinase | ATP + (R)-Glycerate → 3-Phospho-D-glycerate + ADP + H+ | cytosol | - | - | -
NAD diphosphatase, peroxisomal | H2O + Nicotinamide adenine dinucleotide ⇌ AMP + NMN + 2 H+ | cytosol | - | YT_bin_22_GM003537 | -